# Cardiolipin Biosynthesis CL(13:0/15:0/20:0/22:0) (SMP0225984)

Organism: Homo sapiens
Category: Metabolite Pathway / Metabolic

## Summary
Cardiolipin (CL) is an important component of the inner mitochondrial membrane where it constitutes about 20% of the total lipid composition. It is essential for the optimal function of numerous enzymes that are involved in mitochondrial energy metabolism (Wikipedia). Cardiolipin biosynthesis occurs mainly in the mitochondria, but there also exists an alternative synthesis route for CDP-diacylglycerol that takes place in the endoplasmic reticulum. This second route may supplement this pathway. All membrane-localized enzymes are coloured dark green in the image. First, dihydroxyacetone phosphate (or glycerone phosphate) from glycolysis is used by the cytosolic enzyme glycerol-3-phosphate dehydrogenase [NAD(+)] to synthesize sn-glycerol 3-phosphate. Second, the mitochondrial outer membrane enzyme glycerol-3-phosphate acyltransferase esterifies an acyl-group to the sn-1 position of sn-glycerol 3-phosphate to form 1-acyl-sn-glycerol 3-phosphate (lysophosphatidic acid or LPA). Third, the enzyme 1-acyl-sn-glycerol-3-phosphate acyltransferase converts LPA into phosphatidic acid (PA or 1,2-diacyl-sn-glycerol 3-phosphate) by esterifying an acyl-group to the sn-2 position of the glycerol backbone. PA is then transferred to the inner mitochondrial membrane to continue cardiolipin synthesis. Fourth, magnesium-dependent phosphatidate cytidylyltransferase catalyzes the conversion of PA into CDP-diacylglycerol. Fifth, CDP-diacylglycerol--glycerol-3-phosphate 3-phosphatidyltransferase synthesizes phosphatidylglycerophosphate (PGP). Sixth, phosphatidylglycerophosphatase and protein-tyrosine phosphatase dephosphorylates PGP to form phosphatidylglycerol (PG). Last, cardiolipin synthase catalyzes the synthesis of cardiolipin by transferring a phosphatidyl group from a second CDP-diacylglycerol to PG. It requires a divalent metal cation cofactor.

## Reactions among these elements
1. Dihydroxyacetone phosphate + NADH => Glycerol 3-phosphate + NAD; catalysed by Glycerol-3-phosphate dehydrogenase [NAD(+)], cytoplasmic (GPD1)

## Proteins
Glycerol-3-phosphate dehydrogenase [NAD(+)], cytoplasmic (GPD1, P21695); 1-Acyl-sn-glycerol-3-phosphate acyltransferase epsilon (AGPAT5, Q9NUQ2); Phosphatidate cytidylyltransferase 2 (CDS2, O95674); CDP-diacylglycerol--glycerol-3-phosphate 3-phosphatidyltransferase, mitochondrial (PGS1, Q32NB8); Phosphatidylglycerophosphatase and protein-tyrosine phosphatase 1 (PTPMT1, Q8WUK0); Cardiolipin synthase (CRLS1, Q9UJA2); Glycerol-3-phosphate acyltransferase

## Genes in the diagram
GPAM

## Metabolites
CDP-DG(20:0/22:0); Coenzyme A; Cytidine monophosphate; Cytidine triphosphate; Dihydroxyacetone phosphate; Glycerol 3-phosphate; Hydrogen Ion; NAD; NADH; Pentadecanoyl-CoA; PG(16:0/16:0); Phosphate; Pyrophosphate; Tridecanoyl-CoA; Water

## References
PMID 16678169, PMID 21173190, PMID 22409430, PMID 18238778, PMID 16460752, PMID 24549054, PMID 7772607, PMID 14702039, PMID 17974005